Pentose and glucuronate interconversions in Desulfovibrio aespoeensis (strain ATCC 700646 / DSM 10631 / Aspo-2)
Subsystem of Path2Models BMID000000141226, a genome-scale metabolic model of Desulfovibrio aespoeensis (strain ATCC 700646 / DSM 10631 / Aspo-2). It holds 4 reactions and 9 genes.
The model assigns no subsystems; reactions are grouped by the KEGG pathway of their KEGG reaction, so a group may be only a fragment of its pathway. Arrows are two-way because the pipeline did not curate directions.

1. D-Ribulose-5-phosphate 3-epimerase, EC 5.1.3.1
   D-xylulose 5-phosphate(2-) <-> D-ribulose 5-phosphate(2-)  (intracellular)
   Genes: Daes_2209 or Daes_2550 or MetaCyc_GH9Z_2257_MONOMER or MetaCyc_GH9Z_2603_MONOMER

2. UTP:alpha-D-glucose-1-phosphate uridylyltransferase, EC 2.7.7.9
   H(+) + diphosphate(3-) + UDP-D-glucose(2-) <-> H(+) + UTP (3-) + alpha-D-glucose 1-phosphate(2-)  (intracellular)
   Genes: Daes_1260

3. UDP-glucose:NAD+ 6-oxidoreductase, EC 1.1.1.22
   H2O + UDP-D-glucose(2-) + 2 NAD(+) <-> 3 H(+) + 2 NADH(2-) + UDP-alpha-D-glucuronate(3-)  (intracellular)
   Genes: Daes_1737 or MetaCyc_GH9Z_1769_MONOMER

4. D-altronate hydro-lyase (2-dehydro-3-deoxy-D-gluconate-forming), EC 4.2.1.7
   H2O + 2-dehydro-3-deoxy-D-gluconate <-> D-altronate  (intracellular)
   Genes: Daes_0398 or Daes_0399